A KEGG organism pathway
Organism: Bacillus anthracis Sterne (Prokaryotes > Bacteria > Bacilli > Bacillus)
The steps and any description are KEGG's general ones. This genome's genes are matched to them by orthology.

Genes
  BAS3618: DNA mismatch repair protein MutS [K03555]
  BAS4447: MutS2 family protein [K07456]
  BAS3289: MutS family protein, putative [K07456]
  BAS3617: DNA mismatch repair protein MutL [K03572]
  BAS0291: ATP-dependent DNA helicase PcrA [K03657; EC 5.6.2.4]
  BAS0973: helicase, UvrD/Rep family [K03657; EC 5.6.2.4]
  BAS2623: uvrD/Rep helicase family protein [K03657; EC 5.6.2.4]
  BAS1146: ATP-dependent DNA helicase, UvrD/REP family [K03657; EC 5.6.2.4]
  BAS4084: exodeoxyribonuclease VII, large subunit [K03601; EC 3.1.11.6]
  BAS4083: exodeoxyribonuclease VII, small subunit [K03602; EC 3.1.11.6]
  BAS4304: single-stranded-DNA-specific exonuclease RecJ [K07462; EC 3.1.-.-]
  BAS2013: single-stranded DNA-binding protein [K03111]
  BAS5326: single-stranded DNA-binding protein [K03111]
  BAS4498: DNA polymerase III, alpha subunit [K02337; EC 2.7.7.7]
  BAS3669: DNA polymerase III, alpha subunit, Gram-positive type [K03763; EC 2.7.7.7]
  BAS0002: DNA polymerase III, beta subunit [K02338; EC 2.7.7.7]
  BAS2499: DNA polymerase III, beta subunit [K02338; EC 2.7.7.7]
  BAS0021: DNA polymerase III, gamma and tau subunits [K02343; EC 2.7.7.7]
  BAS4222: conserved hypothetical protein [K02340; EC 2.7.7.7]
  BAS0030: DNA polymerase III, delta prime subunit [K02341; EC 2.7.7.7]
  BAS3404: DNA polymerase III, epsilon subunit, putative [K02342; EC 2.7.7.7]
  BAS0292: DNA ligase, NAD-dependent [K01972; EC 6.5.1.2]

The pathway described above: Mismatch repair - Bacillus anthracis Sterne
KEGG pathway bat03430
Class: Genetic Information Processing > Replication and repair
